A KEGG organism pathway
Organism: Mycobacterium tuberculosis RGTB423 (Prokaryotes > Bacteria > Actinomycetota > Mycobacterium)
Derived from the reference map by orthology, which does not show that the pathway is active here.
Only part of this genome's gene assignments is listed here.

Reactions:
L-Tyrosine => L-Tyrosyl-tRNA(Tyr). ATP + L-Tyrosine + tRNA(Tyr) <=> AMP + Diphosphate + L-Tyrosyl-tRNA(Tyr) (R02918, EC 6.1.1.1). Catalysed by tyrosyl-tRNA synthetase: MRGA423_10560.
L-Alanine => L-Alanyl-tRNA. ATP + L-Alanine + tRNA(Ala) <=> AMP + Diphosphate + L-Alanyl-tRNA (R03038, EC 6.1.1.7). Catalysed by alanyl-tRNA synthetase: alaS (MRGA423_16010).
L-Arginine => L-Arginyl-tRNA(Arg). ATP + L-Arginine + tRNA(Arg) <=> AMP + Diphosphate + L-Arginyl-tRNA(Arg) (R03646, EC 6.1.1.19). Catalysed by arginyl-tRNA synthetase: argS (MRGA423_08080).
L-Asparaginyl-tRNA(Asn) => L-Aspartyl-tRNA(Asn). L-Asparaginyl-tRNA(Asn) + L-Glutamate + Orthophosphate + ADP <=> L-Aspartyl-tRNA(Asn) + L-Glutamine + ATP + H2O (R04212, EC 6.3.5.6). Catalysed by aspartyl-tRNA(Asn)/glutamyl-tRNA(Gln) amidotransferase subunit A: gatA (MRGA423_18725); aspartyl-tRNA(Asn)/glutamyl-tRNA(Gln) amidotransferase subunit B: gatB (MRGA423_18710); aspartyl-tRNA(Asn)/glutamyl-tRNA(Gln) amidotransferase subunit C: gatC (MRGA423_18730).
Glutaminyl-tRNA => L-Glutamyl-tRNA(Gln). Glutaminyl-tRNA + L-Glutamate + Orthophosphate + ADP <=> L-Glutamyl-tRNA(Gln) + L-Glutamine + ATP + H2O (R03905, EC 6.3.5.7). Catalysed by aspartyl-tRNA(Asn)/glutamyl-tRNA(Gln) amidotransferase subunit A: gatA; aspartyl-tRNA(Asn)/glutamyl-tRNA(Gln) amidotransferase subunit B: gatB; aspartyl-tRNA(Asn)/glutamyl-tRNA(Gln) amidotransferase subunit C: gatC.
Glycine => Glycyl-tRNA(Gly). ATP + Glycine + tRNA(Gly) <=> AMP + Diphosphate + Glycyl-tRNA(Gly) (R03654, EC 6.1.1.14). Catalysed by glycyl-tRNA synthetase: MRGA423_14655.
L-Leucine => L-Leucyl-tRNA. ATP + L-Leucine + tRNA(Leu) <=> AMP + Diphosphate + L-Leucyl-tRNA (R03657, EC 6.1.1.4). Catalysed by leucyl-tRNA synthetase: leuS (MRGA423_00250).
L-Methionine => L-Methionyl-tRNA. ATP + L-Methionine + tRNA(Met) <=> AMP + Diphosphate + L-Methionyl-tRNA (R03659, EC 6.1.1.10). Catalysed by methionyl-tRNA synthetase: MRGA423_06280.
L-Methionyl-tRNA + 10-Formyltetrahydrofolate <=> Tetrahydrofolate + N-Formylmethionyl-tRNA (R03940, EC 2.1.2.9). Catalysed by methionyl-tRNA formyltransferase: fmt (MRGA423_08810).
L-Phenylalanine => L-Phenylalanyl-tRNA(Phe). ATP + L-Phenylalanine + tRNA(Phe) <=> AMP + Diphosphate + L-Phenylalanyl-tRNA(Phe) (R03660, EC 6.1.1.20). Catalysed by phenylalanyl-tRNA synthetase alpha chain: pheS (MRGA423_10295).
L-Proline => L-Prolyl-tRNA(Pro). ATP + L-Proline + tRNA(Pro) <=> AMP + Diphosphate + L-Prolyl-tRNA(Pro) (R03661, EC 6.1.1.15). Catalysed by prolyl-tRNA synthetase: MRGA423_17620.
L-Serine => L-Seryl-tRNA(Ser). ATP + L-Serine + tRNA(Ser) <=> AMP + Diphosphate + L-Seryl-tRNA(Ser) (R03662, EC 6.1.1.11). Catalysed by seryl-tRNA synthetase: MRGA423_24210.
L-Threonine => L-Threonyl-tRNA(Thr). ATP + L-Threonine + tRNA(Thr) <=> AMP + Diphosphate + L-Threonyl-tRNA(Thr) (R03663, EC 6.1.1.3). Catalysed by threonyl-tRNA synthetase: thrS (MRGA423_16345).
L-Aspartate => L-Aspartyl-tRNA(Asp). tRNA(Asp) + L-Aspartate + ATP <=> L-Aspartyl-tRNA(Asp) + Diphosphate + AMP (R05577, EC 6.1.1.12). Catalysed by aspartyl-tRNA synthetase: aspS (MRGA423_16095).
L-Glutamate => L-Glutamyl-tRNA(Glu). tRNA(Glu) + L-Glutamate + ATP <=> L-Glutamyl-tRNA(Glu) + Diphosphate + AMP (R05578, EC 6.1.1.17). Catalysed by glutamyl-tRNA synthetase: gltX (MRGA423_18590).
L-Serine => L-Seryl-tRNA(Sec). ATP + L-Serine + tRNA(Sec) <=> AMP + Diphosphate + L-Seryl-tRNA(Sec) (R08218, EC 6.1.1.11). Catalysed by seryl-tRNA synthetase: MRGA423_24210.

Other genes on the map:
MRGA423_t24836: tRNA-Cys [K14222]
MRGA423_t24828: tRNA-His [K14226]

Compounds on the reference map, across all species:
L-Glutamate; Glycine; L-Alanine; L-Lysine; L-Aspartate; L-Arginine; L-Glutamine; L-Serine; L-Methionine; L-Tryptophan; L-Phenylalanine; L-Tyrosine; L-Cysteine; Tetrahydrofolate; L-Leucine; L-Histidine; L-Proline; L-Asparagine; L-Valine; L-Threonine; 10-Formyltetrahydrofolate; L-Isoleucine; L-Alanyl-tRNA; O-Phospho-L-serine; L-Lysyl-tRNA; L-Leucyl-tRNA; L-Arginyl-tRNA(Arg); Glutaminyl-tRNA; Glycyl-tRNA(Gly); L-Methionyl-tRNA; L-Seryl-tRNA(Ser); L-Valyl-tRNA(Val); L-Prolyl-tRNA(Pro); L-Tyrosyl-tRNA(Tyr); L-Aspartyl-tRNA(Asp); L-Glutamyl-tRNA(Glu); L-Histidyl-tRNA(His); L-Threonyl-tRNA(Thr); L-Cysteinyl-tRNA(Cys); L-Isoleucyl-tRNA(Ile); N-Formylmethionyl-tRNA; L-Asparaginyl-tRNA(Asn); L-Phenylalanyl-tRNA(Phe); L-Tryptophanyl-tRNA(Trp); L-Glutamyl-tRNA(Gln); L-Aspartyl-tRNA(Asn); L-Seryl-tRNA(Sec); L-Selenocysteinyl-tRNA(Sec); L-Pyrrolysine; O-Phosphoseryl-tRNA(Sec); O-Phosphoseryl-tRNA(Cys); L-Pyrrolysyl-tRNA(Pyl)

Name of this pathway: Aminoacyl-tRNA biosynthesis - Mycobacterium tuberculosis RGTB423
KEGG pathway mti00970
Class: Genetic Information Processing > Translation
